# Phosphatidylcholine Biosynthesis PC(14:1(9Z)/20:2(11Z,14Z)) (SMP0070022, PW071038)

Organism: Mus musculus
Category: Metabolic
Propagated by homology from PW015130

## Reactions
1. PS(14:1(9Z)/20:2(11Z,14Z)) => Carbon dioxide + PE(14:1(9Z)/20:2(11Z,14Z)); enzyme: Phosphatidylserine decarboxylase proenzyme, mitochondrial (Pisd)
2. Transport: PE(14:1(9Z)/20:2(11Z,14Z)) [Endoplasmic Reticulum Membrane] => PE(14:1(9Z)/20:2(11Z,14Z)) [Mitochondrial membrane]
3. Transport: PE(14:1(9Z)/20:2(11Z,14Z)) [Mitochondrial Inner Membrane] => PE(14:1(9Z)/20:2(11Z,14Z)) [Mitochondrial membrane]
4. PE(14:1(9Z)/20:2(11Z,14Z)) + S-Adenosylmethionine => S-Adenosylhomocysteine + PE-NMe(14:1(9Z)/20:2(11Z,14Z)); enzyme: Phosphatidylethanolamine N-methyltransferase (Pemt)
5. PE-NMe(14:1(9Z)/20:2(11Z,14Z)) + S-Adenosylmethionine => S-Adenosylhomocysteine + PE-NMe2(14:1(9Z)/20:2(11Z,14Z)); enzyme: Phosphatidylethanolamine N-methyltransferase (Pemt); EC 2.1.1.71
6. PE-NMe2(14:1(9Z)/20:2(11Z,14Z)) + S-Adenosylmethionine => S-Adenosylhomocysteine + PC(14:1(9Z)/20:2(11Z,14Z)); enzyme: Phosphatidylethanolamine N-methyltransferase (Pemt); EC 2.1.1.71
7. Transport: PC(14:1(9Z)/20:2(11Z,14Z)) [Endoplasmic Reticulum Membrane] => PC(14:1(9Z)/20:2(11Z,14Z)) [Mitochondrial membrane]
8. Ethanolamine + Adenosine triphosphate => Adenosine diphosphate + Hydrogen Ion + O-Phosphoethanolamine; enzyme: Choline kinase alpha (Chka); EC 2.7.1.82
9. Cytidine triphosphate + O-Phosphoethanolamine => CDP-Ethanolamine + Pyrophosphate; enzyme: Ethanolamine-phosphate cytidylyltransferase (Pcyt2); EC 2.7.7.14
10. DG(14:1(9Z)/20:2(11Z,14Z)/0:0) + CDP-Ethanolamine => Cytidine monophosphate + PE(14:1(9Z)/20:2(11Z,14Z)); enzyme: Choline/ethanolaminephosphotransferase 1 (Cept1)
11. Choline + Adenosine triphosphate => Adenosine diphosphate + Phosphorylcholine; enzyme: Choline kinase alpha (Chka)
12. Cytidine triphosphate + Phosphorylcholine => CDP-Choline + Pyrophosphate; enzyme: Choline-phosphate cytidylyltransferase A (Pcyt1a); EC 2.7.7.15
13. DG(14:1(9Z)/20:2(11Z,14Z)/0:0) + CDP-Choline => Cytidine monophosphate + Hydrogen Ion + PC(14:1(9Z)/20:2(11Z,14Z)); enzyme: Choline/ethanolaminephosphotransferase 1 (Cept1)

## Proteins
Choline-phosphate cytidylyltransferase A (Pcyt1a, P49586); Ethanolamine-phosphate cytidylyltransferase (Pcyt2, Q922E4); Choline kinase alpha (Chka, O54804); Choline/ethanolaminephosphotransferase 1 (Cept1, Q8BGS7); Phosphatidylethanolamine N-methyltransferase (Pemt, Q61907); Phosphatidylserine decarboxylase proenzyme, mitochondrial (Pisd, Q8BSF4)

## Metabolites
Adenosine diphosphate; Adenosine triphosphate; CDP-Choline; CDP-Ethanolamine; Carbon dioxide; Choline; Cytidine monophosphate; Cytidine triphosphate; DG(14:1(9Z)/20:2(11Z,14Z)/0:0); Ethanolamine; Hydrogen Ion; O-Phosphoethanolamine; PC(14:1(9Z)/20:2(11Z,14Z)); PE(14:1(9Z)/20:2(11Z,14Z)); PE-NMe(14:1(9Z)/20:2(11Z,14Z)); PE-NMe2(14:1(9Z)/20:2(11Z,14Z)); PS(14:1(9Z)/20:2(11Z,14Z)); Phosphorylcholine; Pyrophosphate; S-Adenosylhomocysteine; S-Adenosylmethionine

## Description
Phosphatidylcholines (PC) are a class of phospholipids that incorporate a phosphocholine headgroup into a diacylglycerol backbone. They are the most abundant phospholipid in eukaryotic cell membranes and has both structural and signalling roles. In eukaryotes, there exist two phosphatidylcholine biosynthesis pathways: the Kennedy pathway and the methylation pathway. The Kennedy pathway begins with the direct phosphorylation of free choline into phosphocholine followed by conversion into CDP-choline and subsequently phosphatidylcholine. It is the major synthesis route in animals. The methylation pathway involves the 3 successive methylations of phosphatidylethanolamine to form phosphatidylcholine. The first reaction of the Kennedy pathway involves the cytosol-localized enzyme choline/ethanolamine kinase catalyzing the conversion of choline into phosphocholine. Second, choline-phosphate cytidylyltransferase, localized to the endoplasmic reticulum membrane, catalyzes the conversion of phosphocholine to CDP-choline. Last, choline/ethanolaminephosphotransferase catalyzes phosphatidylcholine biosynthesis from CDP-choline. It requires either magnesium or manganese ions as cofactors. A parallel Kennedy pathway forms phosphatidylethanolamine from ethanolamine - the only difference being a different enzyme, ethanolamine-phosphate cytidylyltransferase, catalyzing the second step. Phosphatidylethanolamine is also synthesized from phosphatidylserine in the mitochondrial membrane by phosphatidylserine decarboxylase. Phosphatidylethanolamine funnels into the methylation pathway in which phosphatidylethanolamine N-methyltransferase (PEMT) then catalyzes three sequential N-methylation steps to convert phosphatidylethanolamine to phosphatidylcholine. PEMT uses S-adenosyl-L-methionine as a methyl donor.